PHAs Metabolism in an organism or community that the file does not name
Subsystem of SRR9222056.asm1 (Gibbons-Lab/2021_microbiome_course_data), a genome-scale metabolic model of an organism or community that the file does not name. It holds 22 reactions and 1 gene.
The model file names no subsystems; reactions are grouped by the subsystem or pathway that their identifiers have in BiGG, VMH, KEGG or MetaCyc, so a group may be only a fragment of its pathway.

reaction | equation | compartment | EC | gene rule | PMID
3HAACOAT80: 3 Hydroxyacyl ACPCoA Transacylase | (R)-3-Hydroxyoctanoyl-[acyl-carrier protein] + CoA <=> Acyl carrier protein + (R)-Hydroxyoctanoyl-CoA | cytosol | - | - | -
RECOAH3: 3 hydroxyacyl Coa dehydratase   3R  3 hydroxyoctanoyl CoA | (R)-Hydroxyoctanoyl-CoA <=> H2O + Trans-Oct-2-enoyl-CoA | cytosol | - | - | -
RHACOAR80: 3R  3 Hydroxyacyl CoANADP oxidoreductase | 3-Oxooctanoyl-CoA + H+ + NADPH <=> (R)-Hydroxyoctanoyl-CoA + NADP+ | cytosol | 1.1.1.36 | k79_159_44 | -
RHACOAR100: 3R  3 Hydroxyacyl CoANADP oxidoreductase | 3-Oxodecanoyl-CoA + H+ + NADPH <=> (R)-Hydroxydecanoyl-CoA + NADP+ | cytosol | 1.1.1.36 | k79_159_44 | -
RHACOAR120: R  Hydroxyacyl CoANADP oxidoreductase | 3-Oxododecanoyl-CoA + H+ + NADPH <=> (R)-3-Hydroxydodecanoyl-CoA + NADP+ | cytosol | - | k79_159_44 | -
RHACOAR121d5: R  Hydroxyacyl CoANADP oxidoreductase | 3 oxo 5Z dodedecenyl CoA + H+ + NADPH <=> (R)-Hydroxydodecanoyl-5-en-CoA + NADP+ | cytosol | - | k79_159_44 | -
RHACOAR121d6: R  Hydroxyacyl CoANADP oxidoreductase | 3 oxo 6Z dodedecenyl CoA + H+ + NADPH <=> 3 hydroxy 6Z dodedecenyl CoA + NADP+ | cytosol | - | k79_159_44 | -
RHACOAR140: 3R  3 Hydroxyacyl CoANADP oxidoreductase | 3-Oxotetradecanoyl-CoA + H+ + NADPH <=> (R)-3-hydroxytetradecanoyl-coa + NADP+ | cytosol | 1.1.1.36 | k79_159_44 | -
RHACOAR141d5: R  Hydroxyacyl CoANADP oxidoreductase | 3 oxo 5Z tetradecenyl CoA + H+ + NADPH <=> 3 hydroxy 5Z tetradecenyl CoA + NADP+ | cytosol | - | k79_159_44 | -
RHACOAR141d7: R  Hydroxyacyl CoANADP oxidoreductase | 3 oxo 7Z tetradecenyl CoA + H+ + NADPH <=> (R)-3-hydroxy-cis-myristol-7-eoyl-CoA + NADP+ | cytosol | - | k79_159_44 | -
RHACOAR142: R  Hydroxyacyl CoANADP oxidoreductase | 3 oxo 5Z 8Z tetradec dienyl CoA + H+ + NADPH <=> 3 hydroxy 5Z 8Z tetradecedienyl CoA + NADP+ | cytosol | - | k79_159_44 | -
RHACOAR60: 3R  3 Hydroxyacyl CoANADP oxidoreductase | 3-Oxohexanoyl-CoA + H+ + NADPH <=> (R)-Hydroxyhexanoyl-CoA + NADP+ | cytosol | 1.1.1.36 | k79_159_44 | -
RHACOAR70: 3R  3 Hydroxyacyl CoANADP oxidoreductase | 3 oxoheptanoyl CoA + H+ + NADPH <=> 3 Hydroxyheptanoyl CoA + NADP+ | cytosol | - | k79_159_44 | -
RHACOAR90: 3R  3 Hydroxyacyl CoANADP oxidoreductase | 3 Oxononanoyl CoA + H+ + NADPH <=> 3 Hydroxynonanoyl CoA + NADP+ | cytosol | - | k79_159_44 | -
RHACOARP100: R  Hydroxyacyl CoANADP oxidoreductase | 3 Oxophenyldecanoyl CoA + H+ + NADPH <=> 3 Hydroxyphenyldecanoyl CoA + NADP+ | cytosol | - | k79_159_44 | -
RHACOARP40: R  Hydroxyacyl CoANADP oxidoreductase | 3 Oxophenylbutanoyl CoA + H+ + NADPH <=> 3 Hydroxyphenylbutanoyl CoA + NADP+ | cytosol | - | k79_159_44 | -
RHACOARP50: R  Hydroxyacyl CoANADP oxidoreductase | 3 Oxophenylpentanoyl CoA + H+ + NADPH <=> 3 Hydroxyphenylpentanoyl CoA + NADP+ | cytosol | - | k79_159_44 | -
RHACOARP60: R  Hydroxyacyl CoANADP oxidoreductase | 3 Oxophenylhexanoyl CoA + H+ + NADPH <=> 3 Hydroxyphenylhexanoyl CoA + NADP+ | cytosol | - | k79_159_44 | -
RHACOARP70: R  Hydroxyacyl CoANADP oxidoreductase | 3 Oxophenylheptanoyl CoA + H+ + NADPH <=> 3 Hydroxyphenylheptanoyl CoA + NADP+ | cytosol | - | k79_159_44 | -
RHACOARP80: R  Hydroxyacyl CoANADP oxidoreductase | 3 Oxophenyloctanoyl CoA + H+ + NADPH <=> 3 Hydroxyphenyloctanoyl CoA + NADP+ | cytosol | - | k79_159_44 | -
RHACOARP90: R  Hydroxyacyl CoANADP oxidoreductase | 3 Oxophenylnonanoyl CoA + H+ + NADPH <=> 3 Hydroxyphenylnonanoyl CoA + NADP+ | cytosol | - | k79_159_44 | -
RHACOART60: R  Hydroxyacyl CoANADP oxidoreductase | 3 Oxo 6 acetylthiohexanoyl CoA + H+ + NADPH <=> 3 Hydroxy 6 acetylthiohexanoyl CoA + NADP+ | cytosol | - | k79_159_44 | -